One subsystem of blankName (saracardoso/Metabolic_Models), a genome-scale metabolic model of Homo sapiens: 24 reactions and 13 genes.

reaction | equation | compartment | EC | gene rule | PMID
MAR05151 | 1827 ATP + 13 glycyl-tRNA(gly) + 1828 H2O + 63 L-alanyl-tRNA(ala) + 27 L-arginyl-tRNA(arg) + 17 L-asparaginyl-tRNA(asn) + 36 L-aspartyl-tRNA(asp) + 35 L-cysteinyl-tRNA(cys) + 20 L-glutaminyl-tRNA(gln) + 62 L-glutamyl-tRNA(glu) + 16 L-histidyl-tRNA(his) + 9 L-isoleucyl-tRNA(ile) + 64 L-leucyl-tRNA(leu) + 60 L-lysyl-tRNA(lys) + 7 L-methionyl-tRNA(met) + 35 L-phenylalanyl-tRNA(phe) + 24 L-prolyl-tRNA(pro) + 28 L-seryl-tRNA(ser) + 29 L-threonyl-tRNA(thr) + 2 L-tryptophanyl-tRNA(trp) + 19 L-tyrosyl-tRNA(tyr) + 43 L-valyl-tRNA(val) => 1827 ADP + albumin + 2425 H+ + 1827 Pi + 63 tRNA(ala) + 27 tRNA(arg) + 17 tRNA(asn) + 36 tRNA(asp) + 35 tRNA(cys) + 20 tRNA(gln) + 62 tRNA(glu) + 13 tRNA(gly) + 16 tRNA(his) + 9 tRNA(ile) + 64 tRNA(leu) + 60 tRNA(lys) + 7 tRNA(met) + 35 tRNA(phe) + 24 tRNA(pro) + 28 tRNA(ser) + 29 tRNA(thr) + 2 tRNA(trp) + 19 tRNA(tyr) + 43 tRNA(val) | cytosol | - | ALB | - Closed in the default model.
MAR05152 | 1269 ATP + 16 glycyl-tRNA(gly) + 1270 H2O + 34 L-alanyl-tRNA(ala) + 16 L-arginyl-tRNA(arg) + 19 L-asparaginyl-tRNA(asn) + 25 L-aspartyl-tRNA(asp) + 3 L-cysteinyl-tRNA(cys) + 17 L-glutaminyl-tRNA(gln) + 29 L-glutamyl-tRNA(glu) + 9 L-histidyl-tRNA(his) + 20 L-isoleucyl-tRNA(ile) + 59 L-leucyl-tRNA(leu) + 26 L-lysyl-tRNA(lys) + 14 L-methionyl-tRNA(met) + 25 L-phenylalanyl-tRNA(phe) + 16 L-prolyl-tRNA(pro) + 30 L-seryl-tRNA(ser) + 29 L-threonyl-tRNA(thr) + 3 L-tryptophanyl-tRNA(trp) + 9 L-tyrosyl-tRNA(tyr) + 24 L-valyl-tRNA(val) => 1269 ADP + antichymotrypsin + 1680 H+ + 1269 Pi + 34 tRNA(ala) + 16 tRNA(arg) + 19 tRNA(asn) + 25 tRNA(asp) + 3 tRNA(cys) + 17 tRNA(gln) + 29 tRNA(glu) + 16 tRNA(gly) + 9 tRNA(his) + 20 tRNA(ile) + 59 tRNA(leu) + 26 tRNA(lys) + 14 tRNA(met) + 25 tRNA(phe) + 16 tRNA(pro) + 30 tRNA(ser) + 29 tRNA(thr) + 3 tRNA(trp) + 9 tRNA(tyr) + 24 tRNA(val) | cytosol | - | SERPINA3 | - Closed in the default model.
MAR05153 | 1254 ATP + 24 glycyl-tRNA(gly) + 1255 H2O + 26 L-alanyl-tRNA(ala) + 7 L-arginyl-tRNA(arg) + 19 L-asparaginyl-tRNA(asn) + 24 L-aspartyl-tRNA(asp) + 3 L-cysteinyl-tRNA(cys) + 18 L-glutaminyl-tRNA(gln) + 32 L-glutamyl-tRNA(glu) + 13 L-histidyl-tRNA(his) + 20 L-isoleucyl-tRNA(ile) + 51 L-leucyl-tRNA(leu) + 34 L-lysyl-tRNA(lys) + 10 L-methionyl-tRNA(met) + 27 L-phenylalanyl-tRNA(phe) + 19 L-prolyl-tRNA(pro) + 25 L-seryl-tRNA(ser) + 30 L-threonyl-tRNA(thr) + 3 L-tryptophanyl-tRNA(trp) + 6 L-tyrosyl-tRNA(tyr) + 27 L-valyl-tRNA(val) => 1254 ADP + antitrypsin + 1657 H+ + 1254 Pi + 26 tRNA(ala) + 7 tRNA(arg) + 19 tRNA(asn) + 24 tRNA(asp) + 3 tRNA(cys) + 18 tRNA(gln) + 32 tRNA(glu) + 24 tRNA(gly) + 13 tRNA(his) + 20 tRNA(ile) + 51 tRNA(leu) + 34 tRNA(lys) + 10 tRNA(met) + 27 tRNA(phe) + 19 tRNA(pro) + 25 tRNA(ser) + 30 tRNA(thr) + 3 tRNA(trp) + 6 tRNA(tyr) + 27 tRNA(val) | cytosol | - | SERPINA1 | - Closed in the default model.
MAR05154 | 13683 ATP + 207 glycyl-tRNA(gly) + 13684 H2O + 275 L-alanyl-tRNA(ala) + 150 L-arginyl-tRNA(arg) + 247 L-asparaginyl-tRNA(asn) + 233 L-aspartyl-tRNA(asp) + 25 L-cysteinyl-tRNA(cys) + 230 L-glutaminyl-tRNA(gln) + 298 L-glutamyl-tRNA(glu) + 115 L-histidyl-tRNA(his) + 285 L-isoleucyl-tRNA(ile) + 533 L-leucyl-tRNA(leu) + 357 L-lysyl-tRNA(lys) + 79 L-methionyl-tRNA(met) + 224 L-phenylalanyl-tRNA(phe) + 171 L-prolyl-tRNA(pro) + 392 L-seryl-tRNA(ser) + 300 L-threonyl-tRNA(thr) + 37 L-tryptophanyl-tRNA(trp) + 151 L-tyrosyl-tRNA(tyr) + 252 L-valyl-tRNA(val) => 13683 ADP + apoB100 + 18220 H+ + 13683 Pi + 275 tRNA(ala) + 150 tRNA(arg) + 247 tRNA(asn) + 233 tRNA(asp) + 25 tRNA(cys) + 230 tRNA(gln) + 298 tRNA(glu) + 207 tRNA(gly) + 115 tRNA(his) + 285 tRNA(ile) + 533 tRNA(leu) + 357 tRNA(lys) + 79 tRNA(met) + 224 tRNA(phe) + 171 tRNA(pro) + 392 tRNA(ser) + 300 tRNA(thr) + 37 tRNA(trp) + 151 tRNA(tyr) + 252 tRNA(val) | cytosol | - | APOB | - Closed in the default model.
MAR05155 | 372 ATP + 6 glycyl-tRNA(gly) + 373 H2O + 11 L-alanyl-tRNA(ala) + 9 L-arginyl-tRNA(arg) + L-asparaginyl-tRNA(asn) + 8 L-aspartyl-tRNA(asp) + 2 L-cysteinyl-tRNA(cys) + 7 L-glutaminyl-tRNA(gln) + 5 L-glutamyl-tRNA(glu) + L-histidyl-tRNA(his) + 4 L-isoleucyl-tRNA(ile) + 20 L-leucyl-tRNA(leu) + 4 L-lysyl-tRNA(lys) + 5 L-methionyl-tRNA(met) + 3 L-phenylalanyl-tRNA(phe) + 9 L-prolyl-tRNA(pro) + 8 L-seryl-tRNA(ser) + 6 L-threonyl-tRNA(thr) + 4 L-tyrosyl-tRNA(tyr) + 11 L-valyl-tRNA(val) => 372 ADP + apo-[ACP] + 496 H+ + 372 Pi + 11 tRNA(ala) + 9 tRNA(arg) + tRNA(asn) + 8 tRNA(asp) + 2 tRNA(cys) + 7 tRNA(gln) + 5 tRNA(glu) + 6 tRNA(gly) + tRNA(his) + 4 tRNA(ile) + 20 tRNA(leu) + 4 tRNA(lys) + 5 tRNA(met) + 3 tRNA(phe) + 9 tRNA(pro) + 8 tRNA(ser) + 6 tRNA(thr) + 4 tRNA(tyr) + 11 tRNA(val) | cytosol | - | - | - Closed in the default model.
MAR05156 | 261 ATP + 3 glycyl-tRNA(gly) + 262 H2O + 3 L-alanyl-tRNA(ala) + L-arginyl-tRNA(arg) + L-asparaginyl-tRNA(asn) + 13 L-aspartyl-tRNA(asp) + L-cysteinyl-tRNA(cys) + 3 L-glutaminyl-tRNA(gln) + 9 L-glutamyl-tRNA(glu) + L-histidyl-tRNA(his) + 8 L-isoleucyl-tRNA(ile) + 10 L-leucyl-tRNA(leu) + 7 L-lysyl-tRNA(lys) + 5 L-methionyl-tRNA(met) + 3 L-phenylalanyl-tRNA(phe) + 5 L-prolyl-tRNA(pro) + 3 L-seryl-tRNA(ser) + L-threonyl-tRNA(thr) + 4 L-tyrosyl-tRNA(tyr) + 6 L-valyl-tRNA(val) => 261 ADP + 334 H+ + mitoApo-[ACP] + 261 Pi + 3 tRNA(ala) + tRNA(arg) + tRNA(asn) + 13 tRNA(asp) + tRNA(cys) + 3 tRNA(gln) + 9 tRNA(glu) + 3 tRNA(gly) + tRNA(his) + 8 tRNA(ile) + 10 tRNA(leu) + 7 tRNA(lys) + 5 tRNA(met) + 3 tRNA(phe) + 5 tRNA(pro) + 3 tRNA(ser) + tRNA(thr) + 4 tRNA(tyr) + 6 tRNA(val) | cytosol | - | - | - Closed in the default model.
MAR05157 | 249 ATP + 3 glycyl-tRNA(gly) + 250 H2O + 5 L-alanyl-tRNA(ala) + 4 L-arginyl-tRNA(arg) + L-asparaginyl-tRNA(asn) + 4 L-aspartyl-tRNA(asp) + 3 L-glutaminyl-tRNA(gln) + 8 L-glutamyl-tRNA(glu) + 4 L-isoleucyl-tRNA(ile) + 12 L-leucyl-tRNA(leu) + 9 L-lysyl-tRNA(lys) + 2 L-methionyl-tRNA(met) + 4 L-phenylalanyl-tRNA(phe) + 4 L-prolyl-tRNA(pro) + 9 L-seryl-tRNA(ser) + 3 L-threonyl-tRNA(thr) + L-tryptophanyl-tRNA(trp) + 7 L-valyl-tRNA(val) => 249 ADP + apoC1 + 333 H+ + 249 Pi + 5 tRNA(ala) + 4 tRNA(arg) + tRNA(asn) + 4 tRNA(asp) + 3 tRNA(gln) + 8 tRNA(glu) + 3 tRNA(gly) + 4 tRNA(ile) + 12 tRNA(leu) + 9 tRNA(lys) + 2 tRNA(met) + 4 tRNA(phe) + 4 tRNA(pro) + 9 tRNA(ser) + 3 tRNA(thr) + tRNA(trp) + 7 tRNA(val) | cytosol | - | APOC1 | -
MAR05158 | 303 ATP + 5 glycyl-tRNA(gly) + 304 H2O + 7 L-alanyl-tRNA(ala) + 2 L-arginyl-tRNA(arg) + L-asparaginyl-tRNA(asn) + 4 L-aspartyl-tRNA(asp) + 8 L-glutaminyl-tRNA(gln) + 8 L-glutamyl-tRNA(glu) + L-isoleucyl-tRNA(ile) + 15 L-leucyl-tRNA(leu) + 6 L-lysyl-tRNA(lys) + 3 L-methionyl-tRNA(met) + 4 L-phenylalanyl-tRNA(phe) + 5 L-prolyl-tRNA(pro) + 9 L-seryl-tRNA(ser) + 10 L-threonyl-tRNA(thr) + L-tryptophanyl-tRNA(trp) + 5 L-tyrosyl-tRNA(tyr) + 7 L-valyl-tRNA(val) => 303 ADP + apoC2 + 400 H+ + 303 Pi + 7 tRNA(ala) + 2 tRNA(arg) + tRNA(asn) + 4 tRNA(asp) + 8 tRNA(gln) + 8 tRNA(glu) + 5 tRNA(gly) + tRNA(ile) + 15 tRNA(leu) + 6 tRNA(lys) + 3 tRNA(met) + 4 tRNA(phe) + 5 tRNA(pro) + 9 tRNA(ser) + 10 tRNA(thr) + tRNA(trp) + 5 tRNA(tyr) + 7 tRNA(val) | cytosol | - | APOC2 | - Closed in the default model.
MAR05159 | 297 ATP + 3 glycyl-tRNA(gly) + 298 H2O + 15 L-alanyl-tRNA(ala) + 4 L-arginyl-tRNA(arg) + 7 L-aspartyl-tRNA(asp) + 6 L-glutaminyl-tRNA(gln) + 5 L-glutamyl-tRNA(glu) + L-histidyl-tRNA(his) + 11 L-leucyl-tRNA(leu) + 6 L-lysyl-tRNA(lys) + 3 L-methionyl-tRNA(met) + 4 L-phenylalanyl-tRNA(phe) + 3 L-prolyl-tRNA(pro) + 12 L-seryl-tRNA(ser) + 5 L-threonyl-tRNA(thr) + 3 L-tryptophanyl-tRNA(trp) + 2 L-tyrosyl-tRNA(tyr) + 9 L-valyl-tRNA(val) => 297 ADP + apoC3 + 394 H+ + 297 Pi + 15 tRNA(ala) + 4 tRNA(arg) + 7 tRNA(asp) + 6 tRNA(gln) + 5 tRNA(glu) + 3 tRNA(gly) + tRNA(his) + 11 tRNA(leu) + 6 tRNA(lys) + 3 tRNA(met) + 4 tRNA(phe) + 3 tRNA(pro) + 12 tRNA(ser) + 5 tRNA(thr) + 3 tRNA(trp) + 2 tRNA(tyr) + 9 tRNA(val) | cytosol | - | APOC3 | - Closed in the default model.
MAR05160 | 8022 ATP + 262 glycyl-tRNA(gly) + 8023 H2O + 134 L-alanyl-tRNA(ala) + 134 L-arginyl-tRNA(arg) + 138 L-asparaginyl-tRNA(asn) + 176 L-aspartyl-tRNA(asp) + 48 L-cysteinyl-tRNA(cys) + 110 L-glutaminyl-tRNA(gln) + 186 L-glutamyl-tRNA(glu) + 62 L-histidyl-tRNA(his) + 104 L-isoleucyl-tRNA(ile) + 166 L-leucyl-tRNA(leu) + 154 L-lysyl-tRNA(lys) + 48 L-methionyl-tRNA(met) + 98 L-phenylalanyl-tRNA(phe) + 114 L-prolyl-tRNA(pro) + 278 L-seryl-tRNA(ser) + 182 L-threonyl-tRNA(thr) + 60 L-tryptophanyl-tRNA(trp) + 98 L-tyrosyl-tRNA(tyr) + 122 L-valyl-tRNA(val) => 8022 ADP + fibrinogen + 10622 H+ + 8022 Pi + 134 tRNA(ala) + 134 tRNA(arg) + 138 tRNA(asn) + 176 tRNA(asp) + 48 tRNA(cys) + 110 tRNA(gln) + 186 tRNA(glu) + 262 tRNA(gly) + 62 tRNA(his) + 104 tRNA(ile) + 166 tRNA(leu) + 154 tRNA(lys) + 48 tRNA(met) + 98 tRNA(phe) + 114 tRNA(pro) + 278 tRNA(ser) + 182 tRNA(thr) + 60 tRNA(trp) + 98 tRNA(tyr) + 122 tRNA(val) | cytosol | - | FGA | - Closed in the default model.
MAR05161 | 1218 ATP + 31 glycyl-tRNA(gly) + 1219 H2O + 30 L-alanyl-tRNA(ala) + 9 L-arginyl-tRNA(arg) + 21 L-asparaginyl-tRNA(asn) + 25 L-aspartyl-tRNA(asp) + 12 L-cysteinyl-tRNA(cys) + 17 L-glutaminyl-tRNA(gln) + 25 L-glutamyl-tRNA(glu) + 13 L-histidyl-tRNA(his) + 18 L-isoleucyl-tRNA(ile) + 31 L-leucyl-tRNA(leu) + 35 L-lysyl-tRNA(lys) + 5 L-methionyl-tRNA(met) + 8 L-phenylalanyl-tRNA(phe) + 21 L-prolyl-tRNA(pro) + 18 L-seryl-tRNA(ser) + 22 L-threonyl-tRNA(thr) + 8 L-tryptophanyl-tRNA(trp) + 21 L-tyrosyl-tRNA(tyr) + 36 L-valyl-tRNA(val) => 1218 ADP + 1618 H+ + haptoglobin + 1218 Pi + 30 tRNA(ala) + 9 tRNA(arg) + 21 tRNA(asn) + 25 tRNA(asp) + 12 tRNA(cys) + 17 tRNA(gln) + 25 tRNA(glu) + 31 tRNA(gly) + 13 tRNA(his) + 18 tRNA(ile) + 31 tRNA(leu) + 35 tRNA(lys) + 5 tRNA(met) + 8 tRNA(phe) + 21 tRNA(pro) + 18 tRNA(ser) + 22 tRNA(thr) + 8 tRNA(trp) + 21 tRNA(tyr) + 36 tRNA(val) | cytosol | - | - | - Closed in the default model.
MAR05162 | 2430 ATP + 62 glycyl-tRNA(gly) + 2431 H2O + 37 L-alanyl-tRNA(ala) + 42 L-arginyl-tRNA(arg) + 40 L-asparaginyl-tRNA(asn) + 36 L-aspartyl-tRNA(asp) + 48 L-cysteinyl-tRNA(cys) + 31 L-glutaminyl-tRNA(gln) + 56 L-glutamyl-tRNA(glu) + 24 L-histidyl-tRNA(his) + 22 L-isoleucyl-tRNA(ile) + 48 L-leucyl-tRNA(leu) + 49 L-lysyl-tRNA(lys) + 11 L-methionyl-tRNA(met) + 21 L-phenylalanyl-tRNA(phe) + 69 L-prolyl-tRNA(pro) + 56 L-seryl-tRNA(ser) + 61 L-threonyl-tRNA(thr) + 19 L-tryptophanyl-tRNA(trp) + 30 L-tyrosyl-tRNA(tyr) + 48 L-valyl-tRNA(val) => 2430 ADP + 3239 H+ + 2430 Pi + plasminogen + 37 tRNA(ala) + 42 tRNA(arg) + 40 tRNA(asn) + 36 tRNA(asp) + 48 tRNA(cys) + 31 tRNA(gln) + 56 tRNA(glu) + 62 tRNA(gly) + 24 tRNA(his) + 22 tRNA(ile) + 48 tRNA(leu) + 49 tRNA(lys) + 11 tRNA(met) + 21 tRNA(phe) + 69 tRNA(pro) + 56 tRNA(ser) + 61 tRNA(thr) + 19 tRNA(trp) + 30 tRNA(tyr) + 48 tRNA(val) | cytosol | - | PLG | - Closed in the default model.
MAR05163 | 1866 ATP + 49 glycyl-tRNA(gly) + 1867 H2O + 42 L-alanyl-tRNA(ala) + 44 L-arginyl-tRNA(arg) + 25 L-asparaginyl-tRNA(asn) + 35 L-aspartyl-tRNA(asp) + 26 L-cysteinyl-tRNA(cys) + 26 L-glutaminyl-tRNA(gln) + 51 L-glutamyl-tRNA(glu) + 13 L-histidyl-tRNA(his) + 22 L-isoleucyl-tRNA(ile) + 51 L-leucyl-tRNA(leu) + 29 L-lysyl-tRNA(lys) + 9 L-methionyl-tRNA(met) + 21 L-phenylalanyl-tRNA(phe) + 33 L-prolyl-tRNA(pro) + 38 L-seryl-tRNA(ser) + 36 L-threonyl-tRNA(thr) + 14 L-tryptophanyl-tRNA(trp) + 21 L-tyrosyl-tRNA(tyr) + 37 L-valyl-tRNA(val) => 1866 ADP + 2475 H+ + 1866 Pi + prothrombin + 42 tRNA(ala) + 44 tRNA(arg) + 25 tRNA(asn) + 35 tRNA(asp) + 26 tRNA(cys) + 26 tRNA(gln) + 51 tRNA(glu) + 49 tRNA(gly) + 13 tRNA(his) + 22 tRNA(ile) + 51 tRNA(leu) + 29 tRNA(lys) + 9 tRNA(met) + 21 tRNA(phe) + 33 tRNA(pro) + 38 tRNA(ser) + 36 tRNA(thr) + 14 tRNA(trp) + 21 tRNA(tyr) + 37 tRNA(val) | cytosol | - | F2 | - Closed in the default model.
MAR05164 | 2094 ATP + 52 glycyl-tRNA(gly) + 2095 H2O + 61 L-alanyl-tRNA(ala) + 27 L-arginyl-tRNA(arg) + 34 L-asparaginyl-tRNA(asn) + 45 L-aspartyl-tRNA(asp) + 40 L-cysteinyl-tRNA(cys) + 17 L-glutaminyl-tRNA(gln) + 42 L-glutamyl-tRNA(glu) + 19 L-histidyl-tRNA(his) + 15 L-isoleucyl-tRNA(ile) + 65 L-leucyl-tRNA(leu) + 58 L-lysyl-tRNA(lys) + 10 L-methionyl-tRNA(met) + 28 L-phenylalanyl-tRNA(phe) + 32 L-prolyl-tRNA(pro) + 41 L-seryl-tRNA(ser) + 30 L-threonyl-tRNA(thr) + 8 L-tryptophanyl-tRNA(trp) + 26 L-tyrosyl-tRNA(tyr) + 48 L-valyl-tRNA(val) => MAM00186c + 2094 ADP + 2790 H+ + 2094 Pi + 61 tRNA(ala) + 27 tRNA(arg) + 34 tRNA(asn) + 45 tRNA(asp) + 40 tRNA(cys) + 17 tRNA(gln) + 42 tRNA(glu) + 52 tRNA(gly) + 19 tRNA(his) + 15 tRNA(ile) + 65 tRNA(leu) + 58 tRNA(lys) + 10 tRNA(met) + 28 tRNA(phe) + 32 tRNA(pro) + 41 tRNA(ser) + 30 tRNA(thr) + 8 tRNA(trp) + 26 tRNA(tyr) + 48 tRNA(val) | cytosol | - | TFRC | -
MAR05165 | 951 ATP + 18 glycyl-tRNA(gly) + 952 H2O + 39 L-alanyl-tRNA(ala) + 34 L-arginyl-tRNA(arg) + L-asparaginyl-tRNA(asn) + 11 L-aspartyl-tRNA(asp) + 2 L-cysteinyl-tRNA(cys) + 32 L-glutaminyl-tRNA(gln) + 40 L-glutamyl-tRNA(glu) + 2 L-histidyl-tRNA(his) + 2 L-isoleucyl-tRNA(ile) + 41 L-leucyl-tRNA(leu) + 13 L-lysyl-tRNA(lys) + 8 L-methionyl-tRNA(met) + 4 L-phenylalanyl-tRNA(phe) + 8 L-prolyl-tRNA(pro) + 14 L-seryl-tRNA(ser) + 12 L-threonyl-tRNA(thr) + 8 L-tryptophanyl-tRNA(trp) + 4 L-tyrosyl-tRNA(tyr) + 24 L-valyl-tRNA(val) => 951 ADP + apoE + 1264 H+ + 951 Pi + 39 tRNA(ala) + 34 tRNA(arg) + tRNA(asn) + 11 tRNA(asp) + 2 tRNA(cys) + 32 tRNA(gln) + 40 tRNA(glu) + 18 tRNA(gly) + 2 tRNA(his) + 2 tRNA(ile) + 41 tRNA(leu) + 13 tRNA(lys) + 8 tRNA(met) + 4 tRNA(phe) + 8 tRNA(pro) + 14 tRNA(ser) + 12 tRNA(thr) + 8 tRNA(trp) + 4 tRNA(tyr) + 24 tRNA(val) | cytosol | - | APOE | -
MAR05166 | 801 ATP + 11 glycyl-tRNA(gly) + 802 H2O + 23 L-alanyl-tRNA(ala) + 17 L-arginyl-tRNA(arg) + 5 L-asparaginyl-tRNA(asn) + 16 L-aspartyl-tRNA(asp) + 19 L-glutaminyl-tRNA(gln) + 30 L-glutamyl-tRNA(glu) + 6 L-histidyl-tRNA(his) + 41 L-leucyl-tRNA(leu) + 22 L-lysyl-tRNA(lys) + 4 L-methionyl-tRNA(met) + 8 L-phenylalanyl-tRNA(phe) + 10 L-prolyl-tRNA(pro) + 16 L-seryl-tRNA(ser) + 12 L-threonyl-tRNA(thr) + 5 L-tryptophanyl-tRNA(trp) + 7 L-tyrosyl-tRNA(tyr) + 15 L-valyl-tRNA(val) => 801 ADP + apoA1 + 1061 H+ + 801 Pi + 23 tRNA(ala) + 17 tRNA(arg) + 5 tRNA(asn) + 16 tRNA(asp) + 19 tRNA(gln) + 30 tRNA(glu) + 11 tRNA(gly) + 6 tRNA(his) + 41 tRNA(leu) + 22 tRNA(lys) + 4 tRNA(met) + 8 tRNA(phe) + 10 tRNA(pro) + 16 tRNA(ser) + 12 tRNA(thr) + 5 tRNA(trp) + 7 tRNA(tyr) + 15 tRNA(val) | cytosol | 3.4.24.19 | BMP1 | - Closed in the default model.
MAR05167 | 315 ATP + 5 glycyl-tRNA(gly) + 316 H2O + 8 L-alanyl-tRNA(ala) + 3 L-asparaginyl-tRNA(asn) + 7 L-aspartyl-tRNA(asp) + 5 L-cysteinyl-tRNA(cys) + 5 L-glutaminyl-tRNA(gln) + 10 L-glutamyl-tRNA(glu) + L-histidyl-tRNA(his) + 4 L-isoleucyl-tRNA(ile) + 6 L-leucyl-tRNA(leu) + 12 L-lysyl-tRNA(lys) + 3 L-methionyl-tRNA(met) + 9 L-phenylalanyl-tRNA(phe) + 3 L-prolyl-tRNA(pro) + 7 L-seryl-tRNA(ser) + 4 L-threonyl-tRNA(thr) + L-tryptophanyl-tRNA(trp) + L-tyrosyl-tRNA(tyr) + 11 L-valyl-tRNA(val) => 315 ADP + 415 H+ + 315 Pi + thioredoxin + 8 tRNA(ala) + 3 tRNA(asn) + 7 tRNA(asp) + 5 tRNA(cys) + 5 tRNA(gln) + 10 tRNA(glu) + 5 tRNA(gly) + tRNA(his) + 4 tRNA(ile) + 6 tRNA(leu) + 12 tRNA(lys) + 3 tRNA(met) + 9 tRNA(phe) + 3 tRNA(pro) + 7 tRNA(ser) + 4 tRNA(thr) + tRNA(trp) + tRNA(tyr) + 11 tRNA(val) | cytosol | - | - | 14702039, 15164053, 16097034, 1874447, 1998498, 2176490, 2785919, 3170595 Closed in the default model.
MAR05168 | 498 ATP + 10 glycyl-tRNA(gly) + 499 H2O + 11 L-alanyl-tRNA(ala) + 9 L-arginyl-tRNA(arg) + 4 L-asparaginyl-tRNA(asn) + 12 L-aspartyl-tRNA(asp) + 3 L-cysteinyl-tRNA(cys) + 10 L-glutaminyl-tRNA(gln) + 6 L-glutamyl-tRNA(glu) + 3 L-histidyl-tRNA(his) + 9 L-isoleucyl-tRNA(ile) + 15 L-leucyl-tRNA(leu) + 11 L-lysyl-tRNA(lys) + 4 L-methionyl-tRNA(met) + 6 L-phenylalanyl-tRNA(phe) + 12 L-prolyl-tRNA(pro) + 8 L-seryl-tRNA(ser) + 12 L-threonyl-tRNA(thr) + 2 L-tryptophanyl-tRNA(trp) + 2 L-tyrosyl-tRNA(tyr) + 17 L-valyl-tRNA(val) => 498 ADP + 666 H+ + mitothioredoxin + 498 Pi + 11 tRNA(ala) + 9 tRNA(arg) + 4 tRNA(asn) + 12 tRNA(asp) + 3 tRNA(cys) + 10 tRNA(gln) + 6 tRNA(glu) + 10 tRNA(gly) + 3 tRNA(his) + 9 tRNA(ile) + 15 tRNA(leu) + 11 tRNA(lys) + 4 tRNA(met) + 6 tRNA(phe) + 12 tRNA(pro) + 8 tRNA(ser) + 12 tRNA(thr) + 2 tRNA(trp) + 2 tRNA(tyr) + 17 tRNA(val) | cytosol | - | - | 10591208, 12032145, 12080052, 15461802, 15489334, 16195549 Closed in the default model.
MAR05169 | 855 ATP + 21 glycyl-tRNA(gly) + 856 H2O + 21 L-alanyl-tRNA(ala) + 20 L-arginyl-tRNA(arg) + 11 L-asparaginyl-tRNA(asn) + 10 L-aspartyl-tRNA(asp) + 5 L-cysteinyl-tRNA(cys) + 17 L-glutaminyl-tRNA(gln) + 22 L-glutamyl-tRNA(glu) + 6 L-histidyl-tRNA(his) + 10 L-isoleucyl-tRNA(ile) + 31 L-leucyl-tRNA(leu) + 19 L-lysyl-tRNA(lys) + 12 L-methionyl-tRNA(met) + 6 L-phenylalanyl-tRNA(phe) + 12 L-prolyl-tRNA(pro) + 20 L-seryl-tRNA(ser) + 12 L-threonyl-tRNA(thr) + 5 L-tryptophanyl-tRNA(trp) + 4 L-tyrosyl-tRNA(tyr) + 21 L-valyl-tRNA(val) => 855 ADP + 1147 H+ + 855 Pi + STAR + 21 tRNA(ala) + 20 tRNA(arg) + 11 tRNA(asn) + 10 tRNA(asp) + 5 tRNA(cys) + 17 tRNA(gln) + 22 tRNA(glu) + 21 tRNA(gly) + 6 tRNA(his) + 10 tRNA(ile) + 31 tRNA(leu) + 19 tRNA(lys) + 12 tRNA(met) + 6 tRNA(phe) + 12 tRNA(pro) + 20 tRNA(ser) + 12 tRNA(thr) + 5 tRNA(trp) + 4 tRNA(tyr) + 21 tRNA(val) | cytosol | - | - | - Closed in the default model.
MAR05170 | 579 ATP + 13 glycyl-tRNA(gly) + 580 H2O + 10 L-alanyl-tRNA(ala) + 4 L-arginyl-tRNA(arg) + 3 L-asparaginyl-tRNA(asn) + 9 L-aspartyl-tRNA(asp) + 8 L-cysteinyl-tRNA(cys) + 4 L-glutaminyl-tRNA(gln) + 11 L-glutamyl-tRNA(glu) + 3 L-histidyl-tRNA(his) + 12 L-isoleucyl-tRNA(ile) + 28 L-leucyl-tRNA(leu) + 11 L-lysyl-tRNA(lys) + 4 L-methionyl-tRNA(met) + 5 L-phenylalanyl-tRNA(phe) + 19 L-prolyl-tRNA(pro) + 20 L-seryl-tRNA(ser) + 10 L-threonyl-tRNA(thr) + 3 L-tryptophanyl-tRNA(trp) + 4 L-tyrosyl-tRNA(tyr) + 12 L-valyl-tRNA(val) => 579 ADP + GM2A + 767 H+ + 579 Pi + 10 tRNA(ala) + 4 tRNA(arg) + 3 tRNA(asn) + 9 tRNA(asp) + 8 tRNA(cys) + 4 tRNA(gln) + 11 tRNA(glu) + 13 tRNA(gly) + 3 tRNA(his) + 12 tRNA(ile) + 28 tRNA(leu) + 11 tRNA(lys) + 4 tRNA(met) + 5 tRNA(phe) + 19 tRNA(pro) + 20 tRNA(ser) + 10 tRNA(thr) + 3 tRNA(trp) + 4 tRNA(tyr) + 12 tRNA(val) | cytosol | - | - | - Closed in the default model.
MAR05171 | 975 ATP + 28 glycyl-tRNA(gly) + 976 H2O + 38 L-alanyl-tRNA(ala) + 23 L-arginyl-tRNA(arg) + 5 L-asparaginyl-tRNA(asn) + 14 L-aspartyl-tRNA(asp) + 6 L-cysteinyl-tRNA(cys) + 7 L-glutaminyl-tRNA(gln) + 15 L-glutamyl-tRNA(glu) + 10 L-histidyl-tRNA(his) + 6 L-isoleucyl-tRNA(ile) + 37 L-leucyl-tRNA(leu) + 14 L-lysyl-tRNA(lys) + 14 L-methionyl-tRNA(met) + 10 L-phenylalanyl-tRNA(phe) + 26 L-prolyl-tRNA(pro) + 25 L-seryl-tRNA(ser) + 10 L-threonyl-tRNA(thr) + 3 L-tryptophanyl-tRNA(trp) + 14 L-tyrosyl-tRNA(tyr) + 20 L-valyl-tRNA(val) => 975 ADP + apocytochrome-C + 1308 H+ + 975 Pi + 38 tRNA(ala) + 23 tRNA(arg) + 5 tRNA(asn) + 14 tRNA(asp) + 6 tRNA(cys) + 7 tRNA(gln) + 15 tRNA(glu) + 28 tRNA(gly) + 10 tRNA(his) + 6 tRNA(ile) + 37 tRNA(leu) + 14 tRNA(lys) + 14 tRNA(met) + 10 tRNA(phe) + 26 tRNA(pro) + 25 tRNA(ser) + 10 tRNA(thr) + 3 tRNA(trp) + 14 tRNA(tyr) + 20 tRNA(val) | cytosol | - | - | - Closed in the default model.
MAR05172 | 1050 ATP + 18 glycyl-tRNA(gly) + 1051 H2O + 22 L-alanyl-tRNA(ala) + 12 L-arginyl-tRNA(arg) + 12 L-asparaginyl-tRNA(asn) + 26 L-aspartyl-tRNA(asp) + 6 L-cysteinyl-tRNA(cys) + 14 L-glutaminyl-tRNA(gln) + 15 L-glutamyl-tRNA(glu) + 9 L-histidyl-tRNA(his) + 12 L-isoleucyl-tRNA(ile) + 39 L-leucyl-tRNA(leu) + 18 L-lysyl-tRNA(lys) + 8 L-methionyl-tRNA(met) + 20 L-phenylalanyl-tRNA(phe) + 15 L-prolyl-tRNA(pro) + 31 L-seryl-tRNA(ser) + 25 L-threonyl-tRNA(thr) + 7 L-tryptophanyl-tRNA(trp) + 13 L-tyrosyl-tRNA(tyr) + 28 L-valyl-tRNA(val) => 1050 ADP + glycogenin + 1389 H+ + 1050 Pi + 22 tRNA(ala) + 12 tRNA(arg) + 12 tRNA(asn) + 26 tRNA(asp) + 6 tRNA(cys) + 14 tRNA(gln) + 15 tRNA(glu) + 18 tRNA(gly) + 9 tRNA(his) + 12 tRNA(ile) + 39 tRNA(leu) + 18 tRNA(lys) + 8 tRNA(met) + 20 tRNA(phe) + 15 tRNA(pro) + 31 tRNA(ser) + 25 tRNA(thr) + 7 tRNA(trp) + 13 tRNA(tyr) + 28 tRNA(val) | cytosol | - | - | 10395894, 10721716, 15489334, 8602861, 8661012 Closed in the default model.
MAR05174 | 1425 ATP + 32 glycyl-tRNA(gly) + 1426 H2O + 34 L-alanyl-tRNA(ala) + 22 L-arginyl-tRNA(arg) + 20 L-asparaginyl-tRNA(asn) + 22 L-aspartyl-tRNA(asp) + 10 L-cysteinyl-tRNA(cys) + 13 L-glutaminyl-tRNA(gln) + 31 L-glutamyl-tRNA(glu) + 16 L-histidyl-tRNA(his) + 25 L-isoleucyl-tRNA(ile) + 38 L-leucyl-tRNA(leu) + 35 L-lysyl-tRNA(lys) + 7 L-methionyl-tRNA(met) + 21 L-phenylalanyl-tRNA(phe) + 20 L-prolyl-tRNA(pro) + 43 L-seryl-tRNA(ser) + 25 L-threonyl-tRNA(thr) + 9 L-tryptophanyl-tRNA(trp) + 17 L-tyrosyl-tRNA(tyr) + 35 L-valyl-tRNA(val) => 1425 ADP + 1904 H+ + LPL + 1425 Pi + 34 tRNA(ala) + 22 tRNA(arg) + 20 tRNA(asn) + 22 tRNA(asp) + 10 tRNA(cys) + 13 tRNA(gln) + 31 tRNA(glu) + 32 tRNA(gly) + 16 tRNA(his) + 25 tRNA(ile) + 38 tRNA(leu) + 35 tRNA(lys) + 7 tRNA(met) + 21 tRNA(phe) + 20 tRNA(pro) + 43 tRNA(ser) + 25 tRNA(thr) + 9 tRNA(trp) + 17 tRNA(tyr) + 35 tRNA(val) | cytosol | - | - | - Closed in the default model.
PROTEIN_BS | 0.6 alanine + 0.377 arginine + 0.2881 asparagine + 0.359 aspartate + 0.145 cysteine + 0.386 glutamate + 0.322 glutamine + 0.538 glycine + 0.143 histidine + 0.324 isoleucine + 0.564 leucine + 0.57 lysine + 0.138 methionine + 0.219 phenylalanine + 0.313 proline + 0.43 serine + 0.386 threonine + 0.044 tryptophan + 0.182 tyrosine + 0.416 valine => [protein] | cytosol | - | - | -

Genes: ALB, SERPINA3, SERPINA1, APOB, APOC1, APOC2, APOC3, FGA, PLG, F2, TFRC, APOE, BMP1

Subsystem: Protein assembly